Pantothenate and CoA biosynthesis in Ligilactobacillus murinus
Subsystem of Lactobacillus murinus strain UBA7190 (Tjmoutinho/Lactobacillus), a genome-scale metabolic model of Ligilactobacillus murinus. It holds 9 reactions and 4 genes.
The model file names no subsystems; reactions are grouped by the subsystem or pathway that their identifiers have in BiGG, VMH, KEGG or MetaCyc, so a group may be only a fragment of its pathway.

reaction | equation | compartment | EC | gene rule | PMID
ATP:dephospho-CoA 3'-phosphotransferase | ATP + Dephospho-CoA => ADP + CoA + H+ | cytosol | 2.7.1.24 | 1622_._19_._peg_._385 | -
ATP:pantothenate 4'-phosphotransferase | ATP + PAN <=> ADP + H+ + 4-phosphopantothenate | cytosol | 2.7.1.33 | 1622_._19_._peg_._972 or 1622_._19_._peg_._972 | -
(R)-4'-Phosphopantothenate:L-cysteine ligase | CTP + L-Cysteine + 4-phosphopantothenate => PPi + CMP + 2 H+ + (R)-4'-Phosphopantothenoyl-L-cysteine | cytosol | 6.3.2.5 | 1622_._19_._peg_._353 | -
ATP:pantothenate 4'-phosphotransferase | ATP + N-Pantothenoylcysteine <=> ADP + H+ + (R)-4'-Phosphopantothenoyl-L-cysteine | cytosol | 2.7.1.33 | 1622_._19_._peg_._972 | -
N-[(R)-4'-Phosphopantothenoyl]-L-cysteine carboxy-lyase | H+ + (R)-4'-Phosphopantothenoyl-L-cysteine => CO2 + Phosphopantetheine | cytosol | 4.1.1.36 | 1622_._19_._peg_._353 and 1622_._19_._peg_._353 | -
ATP:pantothenate 4'-phosphotransferase | ATP + Pantetheine <=> ADP + H+ + Phosphopantetheine | cytosol | 2.7.1.33, 2.7.1.34 | 1622_._19_._peg_._972 | -
(R)-4'-Phosphopantothenate:L-cysteine ligase | ATP + L-Cysteine + 4-phosphopantothenate => PPi + AMP + 2 H+ + (R)-4'-Phosphopantothenoyl-L-cysteine | cytosol | 6.3.2.5, 6.3.2.51 | 1622_._19_._peg_._353 | -
5,10-Methylenetetrahydrofolate:3-methyl-2-oxobutanoate hydroxymethyltransferase | H2O + 3-Methyl-2-oxobutanoate + 5-10-Methylenetetrahydrofolate <=> Tetrahydrofolate + 2-Dehydropantoate | cytosol | 2.1.2.11 | 1622_._19_._peg_._1441 | -
CoA:apo-[acyl-carrier-protein] pantetheinephosphotransferase | CoA + apo-ACP => Adenosine 3-5-bisphosphate + ACP | cytosol | 2.7.8.-, 2.7.8.7 | - | -